Organism: Homo sapiens
Category: Metabolite Pathway / Metabolic

Summary:
A triglyceride (TG, triacylglycerol, TAG, or triacylglyceride) is an ester derived from glycerol and three fatty acids. Triglycerides are the main constituents of body fat in humans and other animals, as well as vegetable fat. They are also present in the blood to enable the bidirectional transference of adipose fat and blood glucose from the liver, and are a major component of human skin oils. (Wikipedia) De novo biosynthesis of triglycerides is also known as the phosphatidic acid pathway, and it is mainly associated with the liver and adipose tissue. All membrane-localized enzymes are coloured dark green in the image. First, dihydroxyacetone phosphate (or glycerone phosphate) from glycolysis is used by the cytosolic enzyme glycerol-3-phosphate dehydrogenase [NAD(+)] to synthesize sn-glycerol 3-phosphate. Second, the mitochondrial outer membrane enzyme glycerol-3-phosphate acyltransferase esterifies an acyl-group to the sn-1 position of sn-glycerol 3-phosphate to form 1-acyl-sn-glycerol 3-phosphate (lysophosphatidic acid or LPA). The next three steps are localized to the endoplasmic reticulum membrane. The enzyme 1-acyl-sn-glycerol-3-phosphate acyltransferase converts LPA into phosphatidic acid (1,2-diacyl-sn-glycerol 3-phosphate) by esterifying an acyl-group to the sn-2 position of the glycerol backbone. Next, magnesium-dependent phosphatidate phosphatase catalyzes the conversion of phosphatidic acid into diacylglycerol. Last, the enzyme diacylglycerol O-acyltransferase synthesizes triacylglycerol from diacylglycerol and a fatty acyl-CoA.

Reactions:
1. NADH + Dihydroxyacetone phosphate + Hydrogen Ion => NAD + Glycerol 3-phosphate; catalysed by Glycerol-3-phosphate dehydrogenase [NAD(+)], cytoplasmic (GPD1)
2. Palmitoleyl-CoA + Glycerol 3-phosphate => Coenzyme A + LPA(16:1(9Z)/0:0); catalysed by Glycerol-3-phosphate acyltransferase 1, mitochondrial (GPAM)
3. LPA(16:1(9Z)/0:0) + Eicosadienoyl-CoA => Coenzyme A + PA(16:1(9Z)/20:2(11Z,14Z)); catalysed by 1-acyl-sn-glycerol-3-phosphate acyltransferase alpha (AGPAT1)
4. Water + PA(16:1(9Z)/20:2(11Z,14Z)) => DG(16:1(9Z)/20:2(11Z,14Z)/0:0) + Phosphate; catalysed by Phosphatidate phosphatase LPIN1 (LPIN1)
5. DG(16:1(9Z)/20:2(11Z,14Z)/0:0) + Arachidonyl-CoA => Coenzyme A + TG(16:1(9Z)/20:2(11Z,14Z)/20:4(5Z,8Z,11Z,14Z)); catalysed by Diacylglycerol O-acyltransferase 1 (DGAT1)

Linked pathways:
Glycolysis via Dihydroxyacetone phosphate

Proteins:
Glycerol-3-phosphate acyltransferase 1, mitochondrial (GPAM, Q9HCL2); Glycerol-3-phosphate dehydrogenase [NAD(+)], cytoplasmic (GPD1, P21695); 1-acyl-sn-glycerol-3-phosphate acyltransferase alpha (AGPAT1, Q99943); Diacylglycerol O-acyltransferase 1 (DGAT1, O75907); Phosphatidate phosphatase LPIN1 (LPIN1, Q14693)

Metabolites:
Arachidonyl-CoA; Coenzyme A; DG(16:1(9Z)/20:2(11Z,14Z)/0:0); Dihydroxyacetone phosphate; Eicosadienoyl-CoA; Glycerol 3-phosphate; Hydrogen Ion; LPA(16:1(9Z)/0:0); NAD; NADH; PA(16:1(9Z)/20:2(11Z,14Z)); Palmitoleyl-CoA; Phosphate; TG(16:1(9Z)/20:2(11Z,14Z)/20:4(5Z,8Z,11Z,14Z)); Water

References:
PMID 18238778, PMID 21873652, PMID 16214399, PMID 8944226, PMID 24549054, PMID 7772607, PMID 14702039, PMID 17974005

Pathway: De Novo Triacylglycerol Biosynthesis TG(16:1(9Z)/20:2(11Z,14Z)/20:4(5Z,8Z,11Z,14Z)) (SMP0032876, PW033776)